universal_model_io (krotlkpt/D_glgC_FBA): Xenobiotic tolerance
Organism: an organism or community that the file does not name
11 reactions.
The model file names no subsystems; reactions are grouped by the subsystem or pathway that their identifiers have in BiGG, VMH, KEGG or MetaCyc, so a group may be only a fragment of its pathway.

1. TNT nitroreductase 4 Hydroxylamino 2 6 dinitrotoluene (TNTR1)
   H+ + 2 NADPH + 2 4 6 Trinitrotoluene → 4 Hydroxylamino 2 6 dinitrotoluene + H2O + 2 NADP+  (cytosol)

2. 2 4 6 dinitrotoluene meisenheimer dihydrideTNT derived hydroxylamines condensation (TNTHAC1)
   4 Hydroxylamino 2 6 dinitrotoluene + 2 4 6 trinitrotoluene Meisenheimer dihydride complex → N N bis 3 5 dinitrotolyl amine + H2O + Nitrite  (cytosol)

3. N N bis 3 5 dinitrotolyl  amine extrusion pump (DNTAep)
   N N bis 3 5 dinitrotolyl amine [cytosol] + H+ [compartment p] → N N bis 3 5 dinitrotolyl amine [extracellular space] + H+ [cytosol]

4. TNT nitroreductase 2 Hydroxylamino 4 6 dinitrotoluene (TNTR2)
   H+ + 2 NADPH + 2 4 6 Trinitrotoluene → 2 Hydroxylamino 4 6 dinitrotoluene + H2O + 2 NADP+  (cytosol)

5. 2 4 6 dinitrotoluene meisenheimer dihydrideTNT derived hydroxylamines condensation (TNTHAC2)
   2 Hydroxylamino 4 6 dinitrotoluene + 2 4 6 trinitrotoluene Meisenheimer dihydride complex → N 2 methyl 3 5 dinitrophenyl 4 methyl 3 5 dinitroaniline + H2O + Nitrite  (cytosol)

6. N  2 methyl 3 5 dinitrophenyl  4 methyl 3 5 dinitroaniline extrusion pump (MDNTHAep)
   N 2 methyl 3 5 dinitrophenyl 4 methyl 3 5 dinitroaniline [cytosol] + H+ [compartment p] → N 2 methyl 3 5 dinitrophenyl 4 methyl 3 5 dinitroaniline [extracellular space] + H+ [cytosol]

7. TNT nitroreductase 2 Hydroxylamino 4 6 dinitrotoluene (TNTR2x)
   H+ + 2 NADH + 2 4 6 Trinitrotoluene → 2 Hydroxylamino 4 6 dinitrotoluene + H2O + 2 NAD+  (cytosol)

8. TNT nitroreductase Meisenheimer monohydride complex forming (TNTR3)
   H+ + NADPH + 2 2 4 6 Trinitrotoluene → NADP+ + 2 2 4 6 Trinitrotoluene Meisenheimer monohydride complex  (cytosol)

9. TNT nitroreductase Meisenheimer dihydride complex forming (TNTR4)
   H+ + NADPH + 2 2 4 6 Trinitrotoluene Meisenheimer monohydride complex → NADP+ + 2 2 4 6 trinitrotoluene Meisenheimer dihydride complex  (cytosol)

10. TNT nitroreductase 4 Hydroxylamino 2 6 dinitrotoluene (TNTR1x)
   H+ + 2 NADH + 2 4 6 Trinitrotoluene → 4 Hydroxylamino 2 6 dinitrotoluene + H2O + 2 NAD+  (cytosol)

11. 2 4 6 trinitrotoluene extrusion pump (TNTep)
   H+ [compartment p] + 2 4 6 Trinitrotoluene [cytosol] → H+ [cytosol] + 2 4 6 Trinitrotoluene [extracellular space]